Cardiolipin Biosynthesis CL(i-14:0/18:2(9Z,11Z)/i-20:0/i-22:0) (SMP0242337, PW244089)

Organism: Homo sapiens
Category: Metabolite Pathway / Metabolic

Description
Cardiolipin (CL) is an important component of the inner mitochondrial membrane where it constitutes about 20% of the total lipid composition. It is essential for the optimal function of numerous enzymes that are involved in mitochondrial energy metabolism (Wikipedia). Cardiolipin biosynthesis occurs mainly in the mitochondria, but there also exists an alternative synthesis route for CDP-diacylglycerol that takes place in the endoplasmic reticulum. This second route may supplement this pathway. All membrane-localized enzymes are coloured dark green in the image. First, dihydroxyacetone phosphate (or glycerone phosphate) from glycolysis is used by the cytosolic enzyme glycerol-3-phosphate dehydrogenase [NAD(+)] to synthesize sn-glycerol 3-phosphate. Second, the mitochondrial outer membrane enzyme glycerol-3-phosphate acyltransferase esterifies an acyl-group to the sn-1 position of sn-glycerol 3-phosphate to form 1-acyl-sn-glycerol 3-phosphate (lysophosphatidic acid or LPA). Third, the enzyme 1-acyl-sn-glycerol-3-phosphate acyltransferase converts LPA into phosphatidic acid (PA or 1,2-diacyl-sn-glycerol 3-phosphate) by esterifying an acyl-group to the sn-2 position of the glycerol backbone. PA is then transferred to the inner mitochondrial membrane to continue cardiolipin synthesis. Fourth, magnesium-dependent phosphatidate cytidylyltransferase catalyzes the conversion of PA into CDP-diacylglycerol. Fifth, CDP-diacylglycerol--glycerol-3-phosphate 3-phosphatidyltransferase synthesizes phosphatidylglycerophosphate (PGP). Sixth, phosphatidylglycerophosphatase and protein-tyrosine phosphatase dephosphorylates PGP to form phosphatidylglycerol (PG). Last, cardiolipin synthase catalyzes the synthesis of cardiolipin by transferring a phosphatidyl group from a second CDP-diacylglycerol to PG. It requires a divalent metal cation cofactor.

Proteins
Glycerol-3-phosphate dehydrogenase [NAD(+)], cytoplasmic (GPD1, P21695); 1-Acyl-sn-glycerol-3-phosphate acyltransferase epsilon (AGPAT5, Q9NUQ2); Phosphatidate cytidylyltransferase 2 (CDS2, O95674); CDP-diacylglycerol--glycerol-3-phosphate 3-phosphatidyltransferase, mitochondrial (PGS1, Q32NB8); Phosphatidylglycerophosphatase and protein-tyrosine phosphatase 1 (PTPMT1, Q8WUK0); Cardiolipin synthase (CRLS1, Q9UJA2); Glycerol-3-phosphate acyltransferase

Genes in the diagram
GPAM

Metabolites
(9Z,11Z)-Octadecadienoyl-CoA; CDP-DG(i-14:0/18:2(9Z,11Z)); CDP-DG(i-20:0/i-22:0); Coenzyme A; Cytidine monophosphate; Cytidine triphosphate; Dihydroxyacetone phosphate; Glycerol 3-phosphate; Hydrogen Ion; Isotetradecanoyl-CoA; LysoPA(i-14:0/0:0); NAD; NADH; PG(16:0/16:0); Phosphate; Pyrophosphate; Water

Reactions among these elements
1. Dihydroxyacetone phosphate + NADH => Glycerol 3-phosphate + NAD; catalyst: Glycerol-3-phosphate dehydrogenase [NAD(+)], cytoplasmic (GPD1)
2. Isotetradecanoyl-CoA + Glycerol 3-phosphate => Coenzyme A + LysoPA(i-14:0/0:0); catalyst: Glycerol-3-phosphate acyltransferase (GPAM)

References
PMID 16678169, PMID 21173190, PMID 22409430, PMID 16460752, PMID 24549054, PMID 7772607, PMID 14702039, PMID 17974005